Lactobacillus salivarius strain AH4331 (Tjmoutinho/Lactobacillus): One carbon pool by folate
Organism: Ligilactobacillus salivarius
10 reactions and 6 genes.
The model file names no subsystems; reactions are grouped by the subsystem or pathway that their identifiers have in BiGG, VMH, KEGG or MetaCyc, so a group may be only a fragment of its pathway.

reaction | equation | compartment | EC | gene rule | PMID
5,10-methylenetetrahydrofolate:NADP+ oxidoreductase | NADP + 5-10-Methylenetetrahydrofolate <-> NADPH + 5-10-Methenyltetrahydrofolate | cytosol | 1.5.1.5 | 1624__SBML_DOTCSBML_DOT__peg_._566 and 1624__SBML_DOTCSBML_DOT__peg_._566 | -
5,10-Methenyltetrahydrofolate 5-hydrolase(decyclizing) | H2O + 5-10-Methenyltetrahydrofolate <-> H+ + 10-Formyltetrahydrofolate | cytosol | 3.5.4.9 | 1624__SBML_DOTCSBML_DOT__peg_._884 or (1624__SBML_DOTCSBML_DOT__peg_._566 and 1624__SBML_DOTCSBML_DOT__peg_._566) | -
Formate:tetrahydrofolate ligase (ADP-forming) | ATP + Formate + Tetrahydrofolate <-> ADP + Phosphate + 10-Formyltetrahydrofolate | cytosol | 6.3.4.3 | 1624__SBML_DOTCSBML_DOT__peg_._884 | -
rxn03005 | 2 H+ + Tetrahydrofolate + N-Formyl-GAR <-> H2O + 5-10-Methenyltetrahydrofolate + GAR | cytosol | 2.1.2.2 | 1624__SBML_DOTCSBML_DOT__peg_._703 | -
S-Aminomethyldihydrolipoylprotein:(6S)-tetrahydrofolate aminomethyltransferase (ammonia-forming) | H2O + 5-10-Methenyltetrahydrofolate <-> H+ + 5-Formyltetrahydrofolate | cytosol | 2.1.2.10 | 1624__SBML_DOTCSBML_DOT__peg_._703 | -
5-Formyltetrahydrofolate:L-glutamate N-formiminotransferase | L-Glutamate + 5-Formyltetrahydrofolate <-> H+ + Tetrahydrofolate + N-Formyl-L-glutamate | cytosol | 2.1.2.5 | 1624__SBML_DOTCSBML_DOT__peg_._647 | -
5,6,7,8-Tetrahydrofolate:NADP+ oxidoreductase | NADP + Tetrahydrofolate <-> NADPH + H+ + Dihydrofolate | cytosol | 1.5.1.3 | 1624__SBML_DOTCSBML_DOT__peg_._743 | -
Dihydrofolate:NADP+ oxidoreductase | NADP + Dihydrofolate <-> NADPH + H+ + Folate | cytosol | 1.5.1.3 | 1624__SBML_DOTCSBML_DOT__peg_._743 | -
5-Formyltetrahydrofolate cyclo-ligase (ADP-forming) | ATP + 5-Formyltetrahydrofolate -> ADP + Phosphate + 5-10-Methenyltetrahydrofolate | cytosol | 6.3.3.2 | 1624__SBML_DOTCSBML_DOT__peg_._581 | -
5-methyltetrahydrofolate:NAD+ oxidoreductase | NADH + H+ + 5-10-Methylenetetrahydrofolate -> NAD + 5-Methyltetrahydrofolate | cytosol | 1.5.1.20 | - | -